One subsystem of Lactobacillus fermentum L930BB (Tjmoutinho/Lactobacillus), a genome-scale metabolic model of Limosilactobacillus fermentum L930BB: 6 reactions and 4 genes.
The model file names no subsystems; reactions are grouped by the subsystem or pathway that their identifiers have in BiGG, VMH, KEGG or MetaCyc, so a group may be only a fragment of its pathway.

- NAD + 2-methyl-3-hydroxy-butyryl-CoA <-> NADH + H+ + 2-Methylacetoacetyl-CoA in the cytosol. (2S,3S)-3-hydroxy-2-methylbutanoyl-CoA:NAD+ oxidoreductase (EC 1.1.1.178, 1.1.1.35), encoded by 1407052_._3_._peg_._436 or 1407052_._3_._peg_._436.
- Acetyl-CoA + Propionyl-CoA <-> CoA + 2-Methylacetoacetyl-CoA in the cytosol. acetyl-CoA:propanoyl-CoA 2-C-acetyltransferase (EC 2.3.1.16, 2.3.1.9), encoded by 1407052_._3_._peg_._426.
- 2-Oxoglutarate + L-Isoleucine <-> L-Glutamate + 3MOP in the cytosol. L-Isoleucine:2-oxoglutarate aminotransferase (EC 2.6.1.42), encoded by 1407052_._3_._peg_._617 or 1407052_._3_._peg_._911.
- 2-Oxoglutarate + L-Valine <-> L-Glutamate + 3-Methyl-2-oxobutanoate in the cytosol. L-Valine:2-oxoglutarate aminotransferase (EC 2.6.1.42, 2.6.1.6), encoded by 1407052_._3_._peg_._617 or 1407052_._3_._peg_._911.
- 2-Oxoglutarate + L-Leucine <-> L-Glutamate + 4MOP in the cytosol. L-Leucine:2-oxoglutarate aminotransferase (EC 2.6.1.42, 2.6.1.6, 2.6.1.67), encoded by 1407052_._3_._peg_._617 or 1407052_._3_._peg_._911.
- 2-methyl-3-hydroxy-butyryl-CoA -> H2O + Tiglyl-CoA in the cytosol. (2S,3S)-3-Hydroxy-2-methylbutanoyl-CoA hydro-liase (EC 4.2.1.17), no gene assigned.

Genes: 1407052_._3_._peg_._436, 1407052_._3_._peg_._617, 1407052_._3_._peg_._911, 1407052_._3_._peg_._426

Subsystem: Valine, leucine and isoleucine degradation